De Novo Triacylglycerol Biosynthesis TG(18:3(6Z,9Z,12Z)/20:0/20:2(11Z,14Z)) (SMP0033323, PW034225)

Organism: Homo sapiens
Category: Metabolic

Description
A triglyceride (TG, triacylglycerol, TAG, or triacylglyceride) is an ester derived from glycerol and three fatty acids. Triglycerides are the main constituents of body fat in humans and other animals, as well as vegetable fat. They are also present in the blood to enable the bidirectional transference of adipose fat and blood glucose from the liver, and are a major component of human skin oils. (Wikipedia) De novo biosynthesis of triglycerides is also known as the phosphatidic acid pathway, and it is mainly associated with the liver and adipose tissue. All membrane-localized enzymes are coloured dark green in the image. First, dihydroxyacetone phosphate (or glycerone phosphate) from glycolysis is used by the cytosolic enzyme glycerol-3-phosphate dehydrogenase [NAD(+)] to synthesize sn-glycerol 3-phosphate. Second, the mitochondrial outer membrane enzyme glycerol-3-phosphate acyltransferase esterifies an acyl-group to the sn-1 position of sn-glycerol 3-phosphate to form 1-acyl-sn-glycerol 3-phosphate (lysophosphatidic acid or LPA). The next three steps are localized to the endoplasmic reticulum membrane. The enzyme 1-acyl-sn-glycerol-3-phosphate acyltransferase converts LPA into phosphatidic acid (1,2-diacyl-sn-glycerol 3-phosphate) by esterifying an acyl-group to the sn-2 position of the glycerol backbone. Next, magnesium-dependent phosphatidate phosphatase catalyzes the conversion of phosphatidic acid into diacylglycerol. Last, the enzyme diacylglycerol O-acyltransferase synthesizes triacylglycerol from diacylglycerol and a fatty acyl-CoA.

Reactions
1. NADH + Dihydroxyacetone phosphate + Hydrogen Ion => NAD + Glycerol 3-phosphate; catalyst: Glycerol-3-phosphate dehydrogenase [NAD(+)], cytoplasmic (GPD1)
2. gamma-Linolenoyl-CoA + Glycerol 3-phosphate => Coenzyme A + LPA(18:3(6Z,9Z,12Z)/0:0); catalyst: Glycerol-3-phosphate acyltransferase 1, mitochondrial (GPAM)
3. Eicosanoyl-CoA + LPA(18:3(6Z,9Z,12Z)/0:0) => Coenzyme A + PA(18:3(6Z,9Z,12Z)/20:0); catalyst: 1-acyl-sn-glycerol-3-phosphate acyltransferase alpha (AGPAT1)
4. Water + PA(18:3(6Z,9Z,12Z)/20:0) => DG(18:3(6Z,9Z,12Z)/20:0/0:0) + Phosphate; catalyst: Phosphatidate phosphatase LPIN1 (LPIN1)
5. DG(18:3(6Z,9Z,12Z)/20:0/0:0) + Eicosadienoyl-CoA => Coenzyme A + TG(18:3(6Z,9Z,12Z)/20:0/20:2(11Z,14Z)); catalyst: Diacylglycerol O-acyltransferase 1 (DGAT1)

Linked pathways
Glycolysis via Dihydroxyacetone phosphate

Proteins
Glycerol-3-phosphate acyltransferase 1, mitochondrial (GPAM, Q9HCL2); Glycerol-3-phosphate dehydrogenase [NAD(+)], cytoplasmic (GPD1, P21695); 1-acyl-sn-glycerol-3-phosphate acyltransferase alpha (AGPAT1, Q99943); Diacylglycerol O-acyltransferase 1 (DGAT1, O75907); Phosphatidate phosphatase LPIN1 (LPIN1, Q14693)

Metabolites
Coenzyme A; DG(18:3(6Z,9Z,12Z)/20:0/0:0); Dihydroxyacetone phosphate; Eicosadienoyl-CoA; Eicosanoyl-CoA; Glycerol 3-phosphate; Hydrogen Ion; LPA(18:3(6Z,9Z,12Z)/0:0); NAD; NADH; PA(18:3(6Z,9Z,12Z)/20:0); Phosphate; TG(18:3(6Z,9Z,12Z)/20:0/20:2(11Z,14Z)); Water; gamma-Linolenoyl-CoA

References
PMID 18238778, PMID 21873652, PMID 16214399, PMID 8944226, PMID 24549054, PMID 7772607, PMID 14702039, PMID 17974005